Path2Models BMID000000140555: Lipopolysaccharide biosynthesis
Organism: Brucella melitensis (strain M5-90)
10 reactions and 9 genes.
The model assigns no subsystems; reactions are grouped by the KEGG pathway of their KEGG reaction, so a group may be only a fragment of its pathway. Arrows are two-way because the pipeline did not curate directions.

- (KDO)2-(lauroyl)-lipid IVA + holo-[acyl-carrier protein] <-> a dodecanoyl-[acp] + (KDO)2-lipid IVA in the intracellular. R05146 (EC 2.3.1.-), encoded by BM590_A0858.
- H(+) + CMP + (KDO)2-lipid IVA <-> (KDO)-lipid IVA + CMP-3-deoxy-D-manno-octulosonate in the intracellular. CMP-3-deoxy-D-manno-oct-2-ulosonate:(KDO)-lipid IVA 3-deoxy-D-manno-oct-2-ulosonate transferase (EC 2.4.99.13), encoded by BM590_B0209.
- H(+) + diphosphate(3-) + CMP-3-deoxy-D-manno-octulosonate <-> CTP(3-) + 3-deoxy-D-manno-octulosonate in the intracellular. CTP:3-deoxy-D-manno-octulosonate cytidylyltransferase (EC 2.7.7.38), encoded by BM590_A0038.
- H(+) + (KDO)-lipid IVA + CMP <-> lipid IVA(4-) + CMP-3-deoxy-D-manno-octulosonate in the intracellular. CMP-3-deoxy-D-manno-oct-2-ulosonate:lipid IVA 3-deoxy-D-manno-oct-2-ulosonate transferase (EC 2.4.99.12), encoded by BM590_B0209.
- H(+) + lipid IVA(4-) + ADP <-> lipid A disaccharide + ATP in the intracellular. ATP:2,3,2',3'-tetrakis(3-hydroxytetradecanoyl)-D-glucosaminyl-beta-D-1,6-glucosaminyl-alpha-phosphate 4-O'-phosphotransferase (EC 2.7.1.130), encoded by BM590_B0210.
- H(+) + lipid A disaccharide + UDP <-> UDP-2,3-bis(3-hydroxytetradecanoyl)-D-glucosamine(2-) + lipid X(2-) in the intracellular. UDP-2,3-bis(3-hydroxytetradecanoyl)glucosamine:2,3-bis-(3-hydroxytetradecanoyl)-alpha-D-glucosaminyl-1-phosphate 2,3-bis(3-hydroxytetradecanoyl)-glucosaminyltransferase (EC 2.4.1.182), encoded by BM590_A1149.
- UDP-2,3-bis(3-hydroxytetradecanoyl)-D-glucosamine(2-) + holo-[acyl-carrier protein] <-> (3R)-3-Hydroxytetradecanoyl-[acyl-carrier protein] + UDP-3-O-[(3R)-3-hydroxytetradecanoyl]-D-glucosamine(1-) in the intracellular. (3R)-3-hydroxymyristoyl-[acyl-carrier protein]:UDP-3-O-[(3R)-3-hydroxymyristoyl]-alpha-D-glucosamine N-acetyltransferase (EC 2.3.1.191), encoded by BM590_A1153.
- UDP-3-O-[(3R)-3-hydroxytetradecanoyl]-N-acetyl-alpha-D-glucosamine + holo-[acyl-carrier protein] <-> (3R)-3-Hydroxytetradecanoyl-[acyl-carrier protein] + UDP-N-acetyl-alpha-D-glucosamine(2-) in the intracellular. (R)-3-Hydroxytetradecanoly-[acyl-carrier-protein]:UDP-N-acetyl-glucosamine 3-O-(3-hydroxytetradecanoyl)transferase (EC 2.3.1.129), encoded by BM590_A1151.
- H2O + UDP-3-O-[(3R)-3-hydroxytetradecanoyl]-N-acetyl-alpha-D-glucosamine <-> UDP-3-O-[(3R)-3-hydroxytetradecanoyl]-D-glucosamine(1-) + acetate in the intracellular. UDP-3-O-[(3R)-3-hydroxymyristoyl]-N-acetylglucosamine amidohydrolase (EC 3.5.1.108), encoded by BM590_A1424.
- D-arabinose 5-phosphate + H2O + phosphoenolpyruvate <-> 8-phosphonato-3-deoxy-D-manno-oct-2-ulosonate(3-) + phosphate in the intracellular. phosphoenolpyruvate:D-arabinose-5-phosphate C-(1-carboxyvinyl)transferase (phosphate-hydrolysing, 2-carboxy-2-oxoethyl-forming) (EC 2.5.1.55, 4.1.2.16), encoded by BM590_A1132.